Carbon metabolism - Thalassomonas haliotis
KEGG pathway that01200
Organism: Thalassomonas haliotis (Prokaryotes > Bacteria > other Gammaproteobacteria > Thalassomonas)
Projected from a reference pathway through KEGG orthologs, so not all of it need apply to this organism.
Class: Pathway map

Pentose phosphate pathway (Pentose phosphate cycle) (module M00004, complete in this genome)
1. beta-D-Glucose 6-phosphate => D-Glucono-1,5-lactone 6-phosphate. beta-D-Glucose 6-phosphate + NADP+ <=> D-Glucono-1,5-lactone 6-phosphate + NADPH + H+ (R02736, EC 1.1.1.363, 1.1.1.49). Catalysed by glucose-6-phosphate 1-dehydrogenase: zwf (H3N35_15185). Alternatively: beta-D-Glucose 6-phosphate + NAD+ <=> D-Glucono-1,5-lactone 6-phosphate + NADH + H+ (R10907, EC 1.1.1.363). Catalysed by glucose-6-phosphate 1-dehydrogenase: zwf.
2. D-Glucono-1,5-lactone 6-phosphate => 6-Phospho-D-gluconate. D-Glucono-1,5-lactone 6-phosphate + H2O <=> 6-Phospho-D-gluconate (R02035, EC 3.1.1.31). Catalysed by 6-phosphogluconolactonase: pgl (H3N35_15180).
3. 6-Phospho-D-gluconate => D-Ribulose 5-phosphate. 6-Phospho-D-gluconate + NADP+ <=> D-Ribulose 5-phosphate + CO2 + NADPH + H+ (R01528, EC 1.1.1.44). Catalysed by 6-phosphogluconate dehydrogenase: gndA (H3N35_15155). Alternatively: 6-Phospho-D-gluconate + NAD+ <=> D-Ribulose 5-phosphate + CO2 + NADH + H+ (R10221, EC 1.1.1.343). Catalysed by 6-phosphogluconate dehydrogenase: gndA.
4. D-Ribulose 5-phosphate <=> D-Xylulose 5-phosphate (R01529, EC 5.1.3.1). Catalysed by ribulose-phosphate 3-epimerase: rpe (H3N35_03205).
5. From the product of step 3: D-Ribulose 5-phosphate <=> D-Ribose 5-phosphate. D-Ribose 5-phosphate <=> D-Ribulose 5-phosphate (R01056, EC 5.3.1.6). Catalysed by ribose 5-phosphate isomerase A: rpiA (H3N35_07610).
6. D-Ribose 5-phosphate + D-Xylulose 5-phosphate <=> Sedoheptulose 7-phosphate + D-Glyceraldehyde 3-phosphate. Sedoheptulose 7-phosphate + D-Glyceraldehyde 3-phosphate <=> D-Ribose 5-phosphate + D-Xylulose 5-phosphate (R01641, EC 2.2.1.1). Catalysed by transketolase: tkt (H3N35_07020).
7. Sedoheptulose 7-phosphate + D-Glyceraldehyde 3-phosphate <=> D-Erythrose 4-phosphate + D-Fructose 6-phosphate (R08575, EC 2.2.1.2). Catalysed by transaldolase: tal (H3N35_04710).
8. D-Erythrose 4-phosphate + D-Xylulose 5-phosphate <=> D-Fructose 6-phosphate + D-Glyceraldehyde 3-phosphate. D-Fructose 6-phosphate + D-Glyceraldehyde 3-phosphate <=> D-Erythrose 4-phosphate + D-Xylulose 5-phosphate (R01067, EC 2.2.1.1). Catalysed by transketolase: tkt.
9. D-Fructose 6-phosphate <=> alpha-D-Glucose 6-phosphate. alpha-D-Glucose 6-phosphate <=> D-Fructose 6-phosphate (R13199, EC 5.3.1.9). Catalysed by glucose-6-phosphate isomerase: pgi (H3N35_07635), pgi (H3N35_17955), pgi (H3N35_22965), pgi (H3N35_24630), pgi (H3N35_25040).
10. alpha-D-Glucose 6-phosphate <=> beta-D-Glucose 6-phosphate (R02739, EC 5.3.1.9). Catalysed by glucose-6-phosphate isomerase: pgi.

Glycolysis (Embden-Meyerhof pathway), glucose => pyruvate (module M00001, complete in this genome)
1. alpha-D-Glucose => alpha-D-Glucose 6-phosphate. ATP + alpha-D-Glucose <=> ADP + alpha-D-Glucose 6-phosphate (R01786, EC 2.7.1.2). Catalysed by glucokinase: H3N35_15170.
2. alpha-D-Glucose 6-phosphate <=> D-Fructose 6-phosphate. Reaction R13199 (pgi), as in step 9 of module M00004.
3. D-Fructose 6-phosphate => D-Fructose 1,6-bisphosphate. ATP + D-Fructose 6-phosphate <=> ADP + D-Fructose 1,6-bisphosphate (R00756, EC 2.7.1.11). Catalysed by 6-phosphofructokinase 1: H3N35_15205.
4. D-Fructose 1,6-bisphosphate <=> Glycerone phosphate + D-Glyceraldehyde 3-phosphate (R01068, EC 4.1.2.13). Catalysed by fructose-bisphosphate aldolase, class I: H3N35_07005; fructose-bisphosphate aldolase, class II: H3N35_07000.
5. Glycerone phosphate <=> D-Glyceraldehyde 3-phosphate. D-Glyceraldehyde 3-phosphate <=> Glycerone phosphate (R01015, EC 5.3.1.1). Catalysed by triosephosphate isomerase (TIM): H3N35_11110.
6. D-Glyceraldehyde 3-phosphate <=> 3-Phospho-D-glyceroyl phosphate. D-Glyceraldehyde 3-phosphate + Orthophosphate + NAD+ <=> 3-Phospho-D-glyceroyl phosphate + NADH + H+ (R01061, EC 1.2.1.12). Catalysed by glyceraldehyde 3-phosphate dehydrogenase (phosphorylating): H3N35_15145, gap (H3N35_15160).
7. 3-Phospho-D-glyceroyl phosphate <=> 3-Phospho-D-glycerate. ATP + 3-Phospho-D-glycerate <=> ADP + 3-Phospho-D-glyceroyl phosphate (R01512, EC 2.7.2.3). Catalysed by phosphoglycerate kinase: H3N35_07010.
8. 3-Phospho-D-glycerate <=> 2-Phospho-D-glycerate. 2-Phospho-D-glycerate <=> 3-Phospho-D-glycerate (R01518, EC 5.4.2.12). Catalysed by 2,3-bisphosphoglycerate-independent phosphoglycerate mutase: H3N35_01940.
9. 2-Phospho-D-glycerate <=> Phosphoenolpyruvate. 2-Phospho-D-glycerate <=> Phosphoenolpyruvate + H2O (R00658, EC 4.2.1.11). Catalysed by enolase 1/2/3: eno (H3N35_04985).
10. Phosphoenolpyruvate => Pyruvate. ATP + Pyruvate <=> ADP + Phosphoenolpyruvate (R00200, EC 2.7.1.40). Catalysed by pyruvate kinase: pyk (H3N35_15195).

Citrate cycle (TCA cycle, Krebs cycle) (module M00009, complete in this genome)
1. Acetyl-CoA + Oxaloacetate <=> Citrate. Citrate + CoA <=> Acetyl-CoA + H2O + Oxaloacetate (R00351, EC 2.3.3.1, 2.3.3.5). Catalysed by citrate synthase: H3N35_18845; 2-methylcitrate synthase: prpC (H3N35_24720).
2. Citrate => Isocitrate. Citrate <=> cis-Aconitate + H2O (R01325, EC 4.2.1.3). Catalysed by aconitate hydratase 2 / 2-methylisocitrate dehydratase: acnB (H3N35_23765). Then: Isocitrate <=> cis-Aconitate + H2O (R01900, EC 4.2.1.3). Catalysed by aconitate hydratase 2 / 2-methylisocitrate dehydratase: acnB. Alternatively: Citrate <=> Isocitrate (R01324, EC 4.2.1.3). Catalysed by aconitate hydratase 2 / 2-methylisocitrate dehydratase: acnB.
3. Isocitrate => 2-Oxoglutarate. Isocitrate + NADP+ <=> Oxalosuccinate + NADPH + H+ (R01899, EC 1.1.1.42). Catalysed by isocitrate dehydrogenase: icd (H3N35_14140), H3N35_14145. Then: Oxalosuccinate <=> 2-Oxoglutarate + CO2 (R00268, EC 1.1.1.42). Catalysed by isocitrate dehydrogenase: icd, H3N35_14145. Alternatively: Isocitrate + NADP+ <=> 2-Oxoglutarate + CO2 + NADPH + H+ (R00267, EC 1.1.1.42). Catalysed by isocitrate dehydrogenase: icd, H3N35_14145. Alternatively: Isocitrate + NAD+ <=> 2-Oxoglutarate + CO2 + NADH + H+ (R00709, EC 1.1.1.41). Catalysed by isocitrate dehydrogenase (NAD+): H3N35_19595.
4. 2-Oxoglutarate + Enzyme N6-(lipoyl)lysine => [Dihydrolipoyllysine-residue succinyltransferase] S-succinyldihydrolipoyllysine. 2-Oxoglutarate + Thiamin diphosphate <=> 3-Carboxy-1-hydroxypropyl-ThPP + CO2 (R00621, EC 1.2.4.2). Catalysed by 2-oxoglutarate dehydrogenase E1 component: H3N35_18820. Then: 3-Carboxy-1-hydroxypropyl-ThPP + Enzyme N6-(lipoyl)lysine <=> [Dihydrolipoyllysine-residue succinyltransferase] S-succinyldihydrolipoyllysine + Thiamin diphosphate (R03316, EC 1.2.4.2). Catalysed by 2-oxoglutarate dehydrogenase E1 component: H3N35_18820. Alternatively: 2-Oxoglutarate + Enzyme N6-(lipoyl)lysine <=> [Dihydrolipoyllysine-residue succinyltransferase] S-succinyldihydrolipoyllysine + CO2 (R01700, EC 1.2.4.2). Catalysed by 2-oxoglutarate dehydrogenase E1 component: H3N35_18820.
5. [Dihydrolipoyllysine-residue succinyltransferase] S-succinyldihydrolipoyllysine => Succinyl-CoA + Enzyme N6-(dihydrolipoyl)lysine. Succinyl-CoA + Enzyme N6-(dihydrolipoyl)lysine <=> CoA + [Dihydrolipoyllysine-residue succinyltransferase] S-succinyldihydrolipoyllysine (R02570, EC 2.3.1.61). Catalysed by 2-oxoglutarate dehydrogenase E2 component (dihydrolipoamide succinyltransferase): odhB (H3N35_18815).
6. Enzyme N6-(dihydrolipoyl)lysine => Enzyme N6-(lipoyl)lysine. Enzyme N6-(dihydrolipoyl)lysine + NAD+ <=> Enzyme N6-(lipoyl)lysine + NADH + H+ (R07618, EC 1.8.1.4). Catalysed by dihydrolipoyl dehydrogenase: H3N35_08215, lpdA (H3N35_23775).
7. Succinyl-CoA <=> Succinate. ATP + Succinate + CoA <=> ADP + Orthophosphate + Succinyl-CoA (R00405, EC 6.2.1.5). Catalysed by succinyl-CoA synthetase alpha subunit: sucD (H3N35_18805); succinyl-CoA synthetase beta subunit: sucC (H3N35_18810).
8. Succinate <=> Fumarate. Quinone + Succinate <=> Hydroquinone + Fumarate (R02164, EC 1.3.5.1). Catalysed by succinate dehydrogenase flavoprotein subunit: sdhA (H3N35_18830); succinate dehydrogenase iron-sulfur subunit: H3N35_18825; succinate dehydrogenase cytochrome b subunit: sdhC (H3N35_18840); succinate dehydrogenase membrane anchor subunit: sdhD (H3N35_18835).
9. Fumarate <=> (S)-Malate. (S)-Malate <=> Fumarate + H2O (R01082, EC 4.2.1.2). Catalysed by fumarate hydratase, class I: H3N35_17510; fumarate hydratase, class II: fumC (H3N35_17360).
10. (S)-Malate <=> Oxaloacetate. (S)-Malate + NAD+ <=> Oxaloacetate + NADH + H+ (R00342, EC 1.1.1.37). Catalysed by malate dehydrogenase: mdh (H3N35_02425).

Methylcitrate cycle (module M00982, complete in this genome)
1. Oxaloacetate + Propanoyl-CoA <=> 2-Methylcitrate. 2-Methylcitrate + CoA <=> Propanoyl-CoA + Oxaloacetate + H2O (R00931, EC 2.3.3.5). Catalysed by 2-methylcitrate synthase: prpC.
2. 2-Methylcitrate => 2-Methyl-trans-aconitate. 2-Methylcitrate <=> 2-Methyl-trans-aconitate + H2O (R11263, EC 4.2.1.117). Catalysed by 2-methylcitrate dehydratase (2-methyl-trans-aconitate forming): acnD (H3N35_24725).
3. 2-Methyl-trans-aconitate <=> (Z)-But-2-ene-1,2,3-tricarboxylate (R11264, EC 5.3.3.-). Catalysed by 2-methylaconitate isomerase: prpF (H3N35_24730).
4. (Z)-But-2-ene-1,2,3-tricarboxylate <=> (2S,3R)-3-Hydroxybutane-1,2,3-tricarboxylate. (2S,3R)-3-Hydroxybutane-1,2,3-tricarboxylate <=> (Z)-But-2-ene-1,2,3-tricarboxylate + H2O (R04425, EC 4.2.1.99). Catalysed by aconitate hydratase 2 / 2-methylisocitrate dehydratase: acnB.
5. (2S,3R)-3-Hydroxybutane-1,2,3-tricarboxylate <=> Succinate. (2S,3R)-3-Hydroxybutane-1,2,3-tricarboxylate <=> Pyruvate + Succinate (R00409, EC 4.1.3.30). Catalysed by isocitrate/methylisocitrate lyase: H3N35_06985; methylisocitrate lyase: prpB (H3N35_24715).
6. Succinate <=> Fumarate. Reaction R02164 (sdhA, H3N35_18825, sdhC, sdhD), as in step 8 of module M00009.
7. Fumarate <=> (S)-Malate. Reaction R01082 (H3N35_17510, fumC), as in step 9 of module M00009.
8. (S)-Malate <=> Oxaloacetate. Reaction R00342 (mdh), as in step 10 of module M00009.

Glyoxylate cycle (module M00012, complete in this genome)
1. Acetyl-CoA + Oxaloacetate <=> Citrate. Reaction R00351 (H3N35_18845, prpC), as in step 1 of module M00009.
2. Citrate => cis-Aconitate. Reaction R01325 (acnB), as in step 2 of module M00009.
3. cis-Aconitate => Isocitrate. Reaction R01900 (acnB), as in step 2 of module M00009.
4. Isocitrate => Glyoxylate. Isocitrate <=> Succinate + Glyoxylate (R00479, EC 4.1.3.1). Catalysed by isocitrate/methylisocitrate lyase: H3N35_06985.
5. Acetyl-CoA + Glyoxylate <=> (S)-Malate. (S)-Malate + CoA <=> Acetyl-CoA + H2O + Glyoxylate (R00472, EC 2.3.3.9). Catalysed by malate synthase: H3N35_06965, H3N35_11775.
6. (S)-Malate <=> Oxaloacetate. Reaction R00342 (mdh), as in step 10 of module M00009.

Entner-Doudoroff pathway, glucose-6P => glyceraldehyde-3P + pyruvate (module M00008, complete in this genome)
1. beta-D-Glucose 6-phosphate => D-Glucono-1,5-lactone 6-phosphate. Reaction R02736 (zwf), as in step 1 of module M00004.
2. D-Glucono-1,5-lactone 6-phosphate => 6-Phospho-D-gluconate. Reaction R02035 (pgl), as in step 2 of module M00004.
3. 6-Phospho-D-gluconate => 2-Dehydro-3-deoxy-6-phospho-D-gluconate. 6-Phospho-D-gluconate <=> 2-Dehydro-3-deoxy-6-phospho-D-gluconate + H2O (R02036, EC 4.2.1.12). Catalysed by phosphogluconate dehydratase: H3N35_15175.
4. 2-Dehydro-3-deoxy-6-phospho-D-gluconate <=> D-Glyceraldehyde 3-phosphate + Pyruvate (R05605, EC 4.1.2.14). Catalysed by 2-dehydro-3-deoxyphosphogluconate aldolase / (4S)-4-hydroxy-2-oxoglutarate aldolase: H3N35_15165.

Glycine cleavage system (module M00621, complete in this genome)
1. Glycine + Lipoylprotein <=> [Protein]-S8-aminomethyldihydrolipoyllysine + CO2 (R03425, EC 1.4.4.2). Catalysed by glycine cleavage system P protein (glycine dehydrogenase): gcvP (H3N35_20695).
2. [Protein]-S8-aminomethyldihydrolipoyllysine + Tetrahydrofolate <=> Dihydrolipoylprotein + 5,10-Methylenetetrahydrofolate + Ammonia (R04125, EC 2.1.2.10). Catalysed by glycine cleavage system T protein (aminomethyltransferase): gcvT (H3N35_20705).
3. Dihydrolipoylprotein => Lipoylprotein. Dihydrolipoylprotein + NAD+ <=> Lipoylprotein + NADH + H+ (R03815, EC 1.8.1.4). Catalysed by dihydrolipoyl dehydrogenase: H3N35_08215, lpdA.
4. From the substrate of step 2: Glycine + Tetrahydrofolate => Ammonia + 5,10-Methylenetetrahydrofolate. Glycine + Tetrahydrofolate + NAD+ <=> 5,10-Methylenetetrahydrofolate + Ammonia + CO2 + NADH + H+ (R01221, EC 1.4.1.27). Catalysed by glycine cleavage system P protein (glycine dehydrogenase): gcvP; dihydrolipoyl dehydrogenase: H3N35_08215, lpdA; glycine cleavage system T protein (aminomethyltransferase): gcvT; glycine cleavage system H protein: gcvH (H3N35_20700).

Serine biosynthesis, glycerate-3P => serine (module M00020, complete in this genome)
1. 3-Phospho-D-glycerate => 3-Phosphonooxypyruvate. 3-Phospho-D-glycerate + NAD+ <=> 3-Phosphonooxypyruvate + NADH + H+ (R01513, EC 1.1.1.95). Catalysed by D-3-phosphoglycerate dehydrogenase / 2-oxoglutarate reductase: serA (H3N35_07605).
2. 3-Phosphonooxypyruvate => O-Phospho-L-serine. O-Phospho-L-serine + 2-Oxoglutarate <=> 3-Phosphonooxypyruvate + L-Glutamate (R04173, EC 2.6.1.52). Catalysed by phosphoserine aminotransferase: serC (H3N35_14935).
3. O-Phospho-L-serine => L-Serine. O-Phospho-L-serine + H2O <=> L-Serine + Orthophosphate (R00582, EC 3.1.3.3). Catalysed by phosphoserine phosphatase: serB (H3N35_05125).

Cysteine biosynthesis, serine => cysteine (module M00021, complete in this genome)
1. L-Serine => O-Acetyl-L-serine. L-Serine + Acetyl-CoA <=> O-Acetyl-L-serine + CoA (R00586, EC 2.3.1.30). Catalysed by serine O-acetyltransferase: H3N35_01865, H3N35_04745, cysE (H3N35_06275).
2. O-Acetyl-L-serine + Hydrogen sulfide => L-Cysteine. O-Acetyl-L-serine + Hydrogen sulfide <=> L-Cysteine + Acetate (R00897, EC 2.5.1.47). Catalysed by cysteine synthase: cysK (H3N35_10160).

Phosphate acetyltransferase-acetate kinase pathway, acetyl-CoA => acetate (module M00579, complete in this genome)
1. Acetyl-CoA <=> Acetyl phosphate. Acetyl-CoA + Orthophosphate <=> CoA + Acetyl phosphate (R00230, EC 2.3.1.8). Catalysed by phosphate acetyltransferase: pta (H3N35_15705).
2. Acetyl phosphate <=> Acetate. ATP + Acetate <=> ADP + Acetyl phosphate (R00315, EC 2.7.2.1). Catalysed by acetate kinase: H3N35_15700.

Reductive pentose phosphate cycle (Calvin cycle) (module M00165, partly present)
1. CO2 + D-Ribulose 1,5-bisphosphate => 3-Phospho-D-glycerate. Reaction R00024. No gene is listed for this step.
2. 3-Phospho-D-glycerate <=> 3-Phospho-D-glyceroyl phosphate. Reaction R01512 (H3N35_07010), as in step 7 of module M00001.
3. 3-Phospho-D-glyceroyl phosphate <=> D-Glyceraldehyde 3-phosphate. Reaction R01061 (H3N35_15145, gap), as in step 6 of module M00001.
4. D-Glyceraldehyde 3-phosphate <=> Glycerone phosphate. Reaction R01015 (H3N35_11110), as in step 5 of module M00001.
5. D-Glyceraldehyde 3-phosphate + Glycerone phosphate <=> D-Fructose 1,6-bisphosphate. Reaction R01068 (H3N35_07005, H3N35_07000), as in step 4 of module M00001.
6. D-Fructose 1,6-bisphosphate => D-Fructose 6-phosphate. D-Fructose 1,6-bisphosphate + H2O <=> D-Fructose 6-phosphate + Orthophosphate (R00762, EC 3.1.3.11). Catalysed by fructose-1,6-bisphosphatase I: H3N35_23015.
7. D-Fructose 6-phosphate + D-Glyceraldehyde 3-phosphate <=> D-Erythrose 4-phosphate + D-Xylulose 5-phosphate. Reaction R01067 (tkt), as in step 8 of module M00004.
8. D-Erythrose 4-phosphate + Glycerone phosphate => Sedoheptulose 1,7-bisphosphate. Sedoheptulose 1,7-bisphosphate <=> Glycerone phosphate + D-Erythrose 4-phosphate (R01829, EC 4.1.2.13). Catalysed by fructose-bisphosphate aldolase, class I: H3N35_07005; fructose-bisphosphate aldolase, class II: H3N35_07000.
9. From the product of step 7: D-Erythrose 4-phosphate + D-Fructose 6-phosphate <=> Sedoheptulose 7-phosphate + D-Glyceraldehyde 3-phosphate. Reaction R08575 (tal), as in step 7 of module M00004.
10. From the product of step 8: Sedoheptulose 1,7-bisphosphate => Sedoheptulose 7-phosphate. Reaction R01845. No gene is listed for this step.
11. Sedoheptulose 7-phosphate + D-Glyceraldehyde 3-phosphate <=> D-Ribose 5-phosphate + D-Xylulose 5-phosphate. Reaction R01641 (tkt), as in step 6 of module M00004.
12. D-Ribose 5-phosphate <=> D-Ribulose 5-phosphate. Reaction R01056 (rpiA), as in step 5 of module M00004.
13. From the product of step 11: D-Xylulose 5-phosphate <=> D-Ribulose 5-phosphate. Reaction R01529 (rpe), as in step 4 of module M00004.
14. D-Ribulose 5-phosphate => D-Ribulose 1,5-bisphosphate. ATP + D-Ribulose 5-phosphate <=> ADP + D-Ribulose 1,5-bisphosphate (R01523, EC 2.7.1.19). Catalysed by phosphoribulokinase: H3N35_25330.

Photorespiration (module M00532, partly present)
1. D-Ribulose 1,5-bisphosphate => 2-Phosphoglycolate + 3-Phospho-D-glycerate. Reaction R03140. No gene is listed for this step.
2. 2-Phosphoglycolate => Glycolate. Reaction R01334. No gene is listed for this step.
3. Glycolate + Oxygen => Glyoxylate + Hydrogen peroxide. Reaction R00475. No gene is listed for this step.
4. Hydrogen peroxide => Oxygen. Reaction R00009. No gene is listed for this step.
5. From the product of step 3: Glyoxylate + L-Glutamate => 2-Oxoglutarate + Glycine. Glycine + 2-Oxoglutarate <=> Glyoxylate + L-Glutamate (R00372, EC 2.6.1.44). Catalysed by alanine-glyoxylate transaminase / serine-glyoxylate transaminase / serine-pyruvate transaminase: H3N35_19130, H3N35_25805.
- Alternative to step 5: Glyoxylate => Glycine. L-Alanine + Glyoxylate <=> Pyruvate + Glycine (R00369, EC 2.6.1.44). Catalysed by alanine-glyoxylate transaminase / serine-glyoxylate transaminase / serine-pyruvate transaminase: H3N35_19130, H3N35_25805.
6. Glycine => L-Serine. 5,10-Methylenetetrahydrofolate + Glycine + H2O <=> Tetrahydrofolate + L-Serine (R00945, EC 2.1.2.1). Catalysed by glycine hydroxymethyltransferase: H3N35_05420.
7. L-Serine + Glyoxylate <=> Hydroxypyruvate + Glycine (R00588, EC 2.6.1.45). Catalysed by alanine-glyoxylate transaminase / serine-glyoxylate transaminase / serine-pyruvate transaminase: H3N35_19130, H3N35_25805.
8. Hydroxypyruvate => D-Glycerate. D-Glycerate + NAD+ <=> Hydroxypyruvate + NADH + H+ (R01388, EC 1.1.1.29). Catalysed by glycerate dehydrogenase: H3N35_04205.
9. D-Glycerate => 3-Phospho-D-glycerate. ATP + D-Glycerate <=> ADP + 3-Phospho-D-glycerate (R01514, EC 2.7.1.31). Catalysed by D-glycerate 3-kinase: H3N35_06115.
10. From the product of step 7: Glycine => Ammonia. Reaction R01221 (gcvP, H3N35_08215, lpdA, gcvT, gcvH), as in step 4 of module M00621.

Further reactions
- Acetyl-CoA => Malonyl-CoA. ATP + Acetyl-CoA + HCO3- <=> ADP + Orthophosphate + Malonyl-CoA (R00742, EC 6.4.1.2). Catalysed by acetyl-CoA carboxylase, biotin carboxylase subunit: accC (H3N35_22710); acetyl-CoA carboxylase carboxyl transferase subunit alpha: accA (H3N35_19410); acetyl-CoA carboxylase carboxyl transferase subunit beta: H3N35_09310; acetyl-CoA carboxylase biotin carboxyl carrier protein: H3N35_22705.
- 3-Hydroxypropionyl-CoA => Propenoyl-CoA. 3-Hydroxypropionyl-CoA <=> Propenoyl-CoA + H2O (R03045, EC 4.2.1.17). Catalysed by 3-hydroxyacyl-CoA dehydrogenase / enoyl-CoA hydratase / 3-hydroxybutyryl-CoA epimerase: fadJ (H3N35_07730), H3N35_08840; 3-hydroxyacyl-CoA dehydrogenase / enoyl-CoA hydratase / 3-hydroxybutyryl-CoA epimerase / enoyl-CoA isomerase: fadB (H3N35_23040).
- Crotonoyl-CoA <=> (S)-3-Hydroxybutanoyl-CoA. (S)-3-Hydroxybutanoyl-CoA <=> Crotonoyl-CoA + H2O (R03026, EC 4.2.1.17). Catalysed by 3-hydroxyacyl-CoA dehydrogenase / enoyl-CoA hydratase / 3-hydroxybutyryl-CoA epimerase: fadJ, H3N35_08840; 3-hydroxyacyl-CoA dehydrogenase / enoyl-CoA hydratase / 3-hydroxybutyryl-CoA epimerase / enoyl-CoA isomerase: fadB.
- (S)-3-Hydroxybutanoyl-CoA <=> Acetoacetyl-CoA. (S)-3-Hydroxybutanoyl-CoA + NAD+ <=> Acetoacetyl-CoA + NADH + H+ (R01975, EC 1.1.1.35). Catalysed by 3-hydroxyacyl-CoA dehydrogenase / enoyl-CoA hydratase / 3-hydroxybutyryl-CoA epimerase: fadJ, H3N35_08840; 3-hydroxyacyl-CoA dehydrogenase / enoyl-CoA hydratase / 3-hydroxybutyryl-CoA epimerase / enoyl-CoA isomerase: fadB.
- Acetoacetyl-CoA <=> Acetyl-CoA. 2 Acetyl-CoA <=> CoA + Acetoacetyl-CoA (R00238, EC 2.3.1.9). Catalysed by acetyl-CoA C-acetyltransferase: H3N35_08835, H3N35_16620.
- Pyruvate => Phosphoenolpyruvate. ATP + Pyruvate + H2O <=> AMP + Phosphoenolpyruvate + Orthophosphate (R00199, EC 2.7.9.2). Catalysed by pyruvate, water dikinase: ppsA (H3N35_14325).
- Acetoacetyl-CoA <=> (R)-3-Hydroxybutanoyl-CoA. (R)-3-Hydroxybutanoyl-CoA + NADP+ <=> Acetoacetyl-CoA + NADPH + H+ (R01977, EC 1.1.1.36). Catalysed by acetoacetyl-CoA reductase: phbB (H3N35_18270).
- (S)-Malate <=> Pyruvate. (S)-Malate + NAD+ <=> Pyruvate + CO2 + NADH + H+ (R00214, EC 1.1.1.38). Catalysed by malate dehydrogenase (oxaloacetate-decarboxylating): H3N35_04240.
- Acetate => Acetyl-CoA. ATP + Acetate + CoA <=> AMP + Diphosphate + Acetyl-CoA (R00235, EC 6.2.1.1). Catalysed by acetyl-CoA synthetase: acs (H3N35_02745), acs (H3N35_05610).
- 10-Formyltetrahydrofolate => 5,10-Methenyltetrahydrofolate. 5,10-Methenyltetrahydrofolate + H2O <=> 10-Formyltetrahydrofolate + H+ (R01655, EC 3.5.4.9). Catalysed by methylenetetrahydrofolate dehydrogenase (NADP+) / methenyltetrahydrofolate cyclohydrolase: folD (H3N35_09375), folD (H3N35_25010).
- 5,10-Methenyltetrahydrofolate => 5,10-Methylenetetrahydrofolate. 5,10-Methylenetetrahydrofolate + NADP+ <=> 5,10-Methenyltetrahydrofolate + NADPH (R01220, EC 1.5.1.5). Catalysed by methylenetetrahydrofolate dehydrogenase (NADP+) / methenyltetrahydrofolate cyclohydrolase: folD.
- 5,10-Methylenetetrahydrofolate => 5-Methyltetrahydrofolate. 5-Methyltetrahydrofolate + NAD+ <=> 5,10-Methylenetetrahydrofolate + NADH + H+ (R07168, EC 1.5.1.54). Catalysed by methylenetetrahydrofolate reductase (NADH): metF (H3N35_03105).
- Propanoyl-CoA => Propenoyl-CoA. Electron-transferring flavoprotein + Propanoyl-CoA <=> Reduced electron-transferring flavoprotein + Propenoyl-CoA (R04432, EC 1.3.8.1). Catalysed by butyryl-CoA dehydrogenase: H3N35_04000.
- 3-Oxopropanoate => Acetyl-CoA. 3-Oxopropanoate + CoA + NAD+ <=> Acetyl-CoA + CO2 + NADH + H+ (R00705, EC 1.2.1.18, 1.2.1.27). Catalysed by malonate-semialdehyde dehydrogenase (acetylating) / methylmalonate-semialdehyde dehydrogenase: H3N35_20060.
- 3-Oxopropanoate => Acetyl-CoA. 3-Oxopropanoate + CoA + NADP+ <=> Acetyl-CoA + CO2 + NADPH + H+ (R00706, EC 1.2.1.18). Catalysed by malonate-semialdehyde dehydrogenase (acetylating) / methylmalonate-semialdehyde dehydrogenase: H3N35_20060.
- Oxaloacetate => Phosphoenolpyruvate. ATP + Oxaloacetate <=> ADP + Phosphoenolpyruvate + CO2 (R00341, EC 4.1.1.49). Catalysed by phosphoenolpyruvate carboxykinase (ATP): pckA (H3N35_26125).
- (S)-Malate <=> Pyruvate + CO2. (S)-Malate + NADP+ <=> Pyruvate + CO2 + NADPH + H+ (R00216, EC 1.1.1.40). Catalysed by malate dehydrogenase (oxaloacetate-decarboxylating)(NADP+): H3N35_02975.
- D-Ribose 5-phosphate <=> 5-Phospho-alpha-D-ribose 1-diphosphate. ATP + D-Ribose 5-phosphate <=> AMP + 5-Phospho-alpha-D-ribose 1-diphosphate (R01049, EC 2.7.6.1). Catalysed by ribose-phosphate pyrophosphokinase: H3N35_19360, H3N35_19670.
- Pyruvate => Acetyl-CoA. Pyruvate + CoA + NAD+ <=> Acetyl-CoA + CO2 + NADH + H+ (R00209, EC 1.2.1.104). Catalysed by pyruvate dehydrogenase E1 component: aceE (H3N35_23785); dihydrolipoyl dehydrogenase: H3N35_08215, lpdA; pyruvate dehydrogenase E2 component (dihydrolipoyllysine-residue acetyltransferase): aceF (H3N35_23780).
- Crotonoyl-CoA => Butanoyl-CoA. Butanoyl-CoA + NAD+ <=> Crotonoyl-CoA + NADH + H+ (R01171, EC 1.3.1.44). Catalysed by enoyl-[acyl-carrier protein] reductase / trans-2-enoyl-CoA reductase (NAD+): H3N35_22135.
- Butanoyl-CoA => Crotonoyl-CoA. Butanoyl-CoA + FAD <=> FADH2 + Crotonoyl-CoA (R01175, EC 1.3.8.1). Catalysed by butyryl-CoA dehydrogenase: H3N35_04000.
- 2-Oxoglutarate => Succinyl-CoA. 2-Oxoglutarate + CoA + NAD+ <=> Succinyl-CoA + CO2 + NADH + H+ (R08549, EC 1.2.1.105). Catalysed by 2-oxoglutarate dehydrogenase E1 component: H3N35_18820; dihydrolipoyl dehydrogenase: H3N35_08215, lpdA; 2-oxoglutarate dehydrogenase E2 component (dihydrolipoamide succinyltransferase): odhB.
- alpha-D-Glucose 6-phosphate <=> beta-D-Fructose 6-phosphate (R02740, EC 5.3.1.9). Catalysed by glucose-6-phosphate isomerase: pgi.
- L-Serine => Ammonia + Pyruvate. L-Serine <=> Pyruvate + Ammonia (R00220, EC 4.3.1.17, 4.3.1.19). Catalysed by L-serine dehydratase: H3N35_17535; threonine dehydratase: H3N35_16835, ilvA (H3N35_26595).
- Formate => CO2. Formate + NAD+ <=> H+ + CO2 + NADH (R00519, EC 1.17.1.9). Catalysed by formate dehydrogenase major subunit: fdhF (H3N35_01645); formate dehydrogenase iron-sulfur subunit: H3N35_01635; formate dehydrogenase subunit delta: H3N35_01655; formate dehydrogenase subunit gamma: H3N35_01630.

Modules complete in this genome
- Serine biosynthesis, glycerate-3P => serine (M00020)
- Cysteine biosynthesis, serine => cysteine (M00021)
- Citrate cycle, first carbon oxidation, oxaloacetate => 2-oxoglutarate (M00010)
- Citrate cycle, second carbon oxidation, 2-oxoglutarate => oxaloacetate (M00011)
- Glyoxylate cycle (M00012)
- Glycolysis, core module involving three-carbon compounds (M00002)
- Pentose phosphate pathway (Pentose phosphate cycle) (M00004)
- PRPP biosynthesis, ribose-5P => PRPP (M00005)
- Pentose phosphate pathway, oxidative phase, glucose-6P => ribulose-5P (M00006)
- Glycolysis (Embden-Meyerhof pathway), glucose => pyruvate (M00001)
- Pentose phosphate pathway, non-oxidative phase, fructose-6P => ribose-5P (M00007)
- Entner-Doudoroff pathway, glucose-6P => glyceraldehyde-3P + pyruvate (M00008)
- Citrate cycle (TCA cycle, Krebs cycle) (M00009)
- Glycine cleavage system (M00621)
- Phosphate acetyltransferase-acetate kinase pathway, acetyl-CoA => acetate (M00579)
- Pyruvate oxidation, pyruvate => acetyl-CoA (M00307)
- Methylcitrate cycle (M00982)
